# Microbial metabolism in diverse environments - Klebsiella pneumoniae subsp. pneumoniae HS11286 (part 3 of 3)
KEGG pathway kpm01120
Organism: Klebsiella pneumoniae subsp. pneumoniae HS11286 (Prokaryotes > Bacteria > Enterobacteria > Klebsiella)
Genes are placed on KEGG's reference pathway by orthology. The organism may not use every step.

Further reactions:
Ethanol <=> Acetaldehyde. Ethanol + NADP+ <=> Acetaldehyde + NADPH + H+ (R00746, EC 1.1.1.2). Catalysed by alcohol/geraniol dehydrogenase (NADP+): KPHS_05370; alcohol dehydrogenase (NADP+): KPHS_51910.
Ethanol <=> Acetaldehyde. Ethanol + NAD+ <=> Acetaldehyde + NADH + H+ (R00754, EC 1.1.1.1). Catalysed by alcohol dehydrogenase: KPHS_00580; S-(hydroxymethyl)glutathione dehydrogenase / alcohol dehydrogenase: KPHS_29300; alcohol dehydrogenase: KPHS_38570; acetaldehyde dehydrogenase / alcohol dehydrogenase: KPHS_31950; alcohol dehydrogenase, propanol-preferring: KPHS_28230.
D-Fructose 1-phosphate <=> Glycerone phosphate. D-Fructose 1-phosphate <=> Glycerone phosphate + D-Glyceraldehyde (R02568, EC 4.1.2.13). Catalysed by fructose-bisphosphate aldolase, class II: KPHS_00470, KPHS_10870, KPHS_44200; fructose-bisphosphate aldolase, class I: KPHS_36090.
D-Glucose 1-phosphate <=> alpha-D-Glucose. D-Glucose 1-phosphate + H2O <=> alpha-D-Glucose + Orthophosphate (R00947, EC 3.1.3.10). Catalysed by glucose-1-phosphatase: KPHS_19020; glucose-1-phosphatase: KPHS_00300.
alpha-D-Glucose <=> beta-D-Glucose (R01602, EC 5.1.3.3). Catalysed by aldose 1-epimerase: KPHS_15920.
beta-D-Glucose <=> beta-D-Glucose 6-phosphate. ATP + beta-D-Glucose <=> ADP + beta-D-Glucose 6-phosphate (R01600, EC 2.7.1.2). Catalysed by glucokinase: KPHS_38100.
alpha-D-Glucose <=> alpha-D-Glucose 6-phosphate. ATP + alpha-D-Glucose <=> ADP + alpha-D-Glucose 6-phosphate (R01786, EC 2.7.1.2). Catalysed by glucokinase: KPHS_38100.
D-Glucose 1-phosphate <=> alpha-D-Glucose 6-phosphate (R00959, EC 5.4.2.2). Catalysed by phosphoglucomutase: KPHS_15440.
Butanal <=> Butanoyl-CoA. Butanal + CoA + NAD+ <=> Butanoyl-CoA + NADH + H+ (R01172, EC 1.2.1.10). Catalysed by acetaldehyde dehydrogenase / alcohol dehydrogenase: KPHS_31950; acetaldehyde dehydrogenase: KPHS_31000.
myo-Inositol <=> 2,4,6/3,5-Pentahydroxycyclohexanone. myo-Inositol + NAD+ <=> 2,4,6/3,5-Pentahydroxycyclohexanone + NADH + H+ (R01183, EC 1.1.1.18). Catalysed by myo-inositol 2-dehydrogenase / D-chiro-inositol 1-dehydrogenase: KPHS_05290, KPHS_13160.
2,4,6/3,5-Pentahydroxycyclohexanone <=> 3D-3,5/4-Trihydroxycyclohexane-1,2-dione. 2,4,6/3,5-Pentahydroxycyclohexanone <=> 3D-3,5/4-Trihydroxycyclohexane-1,2-dione + H2O (R02782, EC 4.2.1.44). Catalysed by inosose dehydratase: KPHS_05310, KPHS_13130, KPHS_27480.
3D-3,5/4-Trihydroxycyclohexane-1,2-dione <=> 5-Deoxy-D-glucuronate. 3D-3,5/4-Trihydroxycyclohexane-1,2-dione + H2O <=> 5-Deoxy-D-glucuronate (R08603, EC 3.7.1.22). Catalysed by 3D-(3,5/4)-trihydroxycyclohexane-1,2-dione acylhydrolase (decyclizing): KPHS_05280.
5-Deoxy-D-glucuronate <=> 2-Deoxy-5-keto-D-gluconic acid (R08503, EC 5.3.1.30). Catalysed by 5-deoxy-glucuronate isomerase: KPHS_05240.
2-Deoxy-5-keto-D-gluconic acid <=> 2-Deoxy-5-keto-D-gluconic acid 6-phosphate. 2-Deoxy-5-keto-D-gluconic acid + ATP <=> 2-Deoxy-5-keto-D-gluconic acid 6-phosphate + ADP (R05661, EC 2.7.1.92). Catalysed by 5-dehydro-2-deoxygluconokinase: KPHS_05260.
Benzoyl phosphate <=> Benzoate. Benzoyl phosphate + H2O <=> Benzoate + Orthophosphate (R01421, EC 3.6.1.7). Catalysed by acylphosphatase: KPHS_18770.
D-Glucuronate <=> D-Fructuronate (R01482, EC 5.3.1.12). Catalysed by glucuronate isomerase: KPHS_46530.
Pyridoxine <=> Pyridoxal. Pyridoxine + NADP+ <=> Pyridoxal + NADPH + H+ (R01708, EC 1.1.1.65). Catalysed by pyridoxine 4-dehydrogenase: KPHS_43390.
Pyridoxamine <=> Pyridoxal. Pyridoxamine + H2O + Oxygen <=> Pyridoxal + Ammonia + Hydrogen peroxide (R01710, EC 1.4.3.5). Catalysed by pyridoxamine 5'-phosphate oxidase: KPHS_29550.
Pyridoxine <=> Pyridoxal. Pyridoxine + Oxygen <=> Pyridoxal + Hydrogen peroxide (R01711, EC 1.4.3.5). Catalysed by pyridoxamine 5'-phosphate oxidase: KPHS_29550.
L-Homoserine <=> O-Phospho-L-homoserine. ATP + L-Homoserine <=> ADP + O-Phospho-L-homoserine (R01771, EC 2.7.1.39). Catalysed by homoserine kinase: KPHS_07130.
O-Phospho-L-homoserine <=> L-Threonine. O-Phospho-L-homoserine + H2O <=> L-Threonine + Orthophosphate (R01466, EC 4.2.3.1). Catalysed by threonine synthase: KPHS_07140.
L-Threonine <=> Glycine. L-Threonine <=> Glycine + Acetaldehyde (R00751, EC 4.1.2.48). Catalysed by threonine aldolase: KPHS_17800.
L-Homoserine <=> L-Aspartate 4-semialdehyde. L-Homoserine + NAD+ <=> L-Aspartate 4-semialdehyde + NADH + H+ (R01773, EC 1.1.1.3). Catalysed by bifunctional aspartokinase / homoserine dehydrogenase 1: KPHS_07120; bifunctional aspartokinase / homoserine dehydrogenase 2: KPHS_00870.
L-Homoserine <=> L-Aspartate 4-semialdehyde. L-Homoserine + NADP+ <=> L-Aspartate 4-semialdehyde + NADPH + H+ (R01775, EC 1.1.1.3). Catalysed by bifunctional aspartokinase / homoserine dehydrogenase 1: KPHS_07120; bifunctional aspartokinase / homoserine dehydrogenase 2: KPHS_00870.
L-Homoserine <=> O-Succinyl-L-homoserine. Succinyl-CoA + L-Homoserine <=> CoA + O-Succinyl-L-homoserine (R01777, EC 2.3.1.46). Catalysed by homoserine O-succinyltransferase/O-acetyltransferase: KPHS_02280.
Pectin <=> Pectate. Pectin + n H2O <=> n Methanol + Pectate (R02362, EC 3.1.1.11). Catalysed by pectinesterase: KPHS_16170.
4-(4-Deoxy-alpha-D-gluc-4-enuronosyl)-D-galacturonate <=> 5-Dehydro-4-deoxy-D-glucuronate. 4-(4-Deoxy-alpha-D-gluc-4-enuronosyl)-D-galacturonate <=> 2 5-Dehydro-4-deoxy-D-glucuronate (R04382, EC 4.2.2.6). Catalysed by oligogalacturonide lyase: KPHS_43330.
L-Rhamnose <=> L-Rhamnulose (R02437, EC 5.3.1.14). Catalysed by L-rhamnose isomerase: KPHS_00640.
L-Rhamnulose <=> L-Rhamnulose 1-phosphate. ATP + L-Rhamnulose <=> ADP + L-Rhamnulose 1-phosphate (R03014, EC 2.7.1.5). Catalysed by rhamnulokinase: KPHS_00650.
L-Rhamnulose 1-phosphate <=> (S)-Lactaldehyde + Glycerone phosphate. L-Rhamnulose 1-phosphate <=> Glycerone phosphate + (S)-Lactaldehyde (R02263, EC 4.1.2.19). Catalysed by rhamnulose-1-phosphate aldolase: KPHS_00630.
(S)-Lactaldehyde <=> (S)-Lactate. (S)-Lactaldehyde + NAD+ + H2O <=> (S)-Lactate + NADH + H+ (R01446, EC 1.2.1.22). Catalysed by lactaldehyde dehydrogenase / glycolaldehyde dehydrogenase: KPHS_24050.
(S)-Lactate <=> Pyruvate. (S)-Lactate + NAD+ <=> Pyruvate + NADH + H+ (R00703, EC 1.1.1.27). Catalysed by L-lactate dehydrogenase: KPHS_25620.
L-Rhamnonate <=> 2-Dehydro-3-deoxy-L-rhamnonate. L-Rhamnonate <=> 2-Dehydro-3-deoxy-L-rhamnonate + H2O (R03774, EC 4.2.1.90). Catalysed by L-rhamnonate dehydratase: KPHS_37180.
2-Dehydro-3-deoxy-L-rhamnonate <=> (S)-Lactaldehyde. 2-Dehydro-3-deoxy-L-rhamnonate <=> (S)-Lactaldehyde + Pyruvate (R02261, EC 4.1.2.53). Catalysed by 2-dehydro-3-deoxy-L-rhamnonate aldolase: KPHS_37160.
D-Mannonate <=> D-Fructuronate. D-Mannonate + NAD+ <=> D-Fructuronate + NADH + H+ (R02454, EC 1.1.1.57). Catalysed by fructuronate reductase: KPHS_24990.
4-Hydroxyphenylacetate <=> 3,4-Dihydroxyphenylacetate. 4-Hydroxyphenylacetate + Oxygen + NADH + H+ <=> 3,4-Dihydroxyphenylacetate + NAD+ + H2O (R02698, EC 1.14.14.9). Catalysed by 4-hydroxyphenylacetate 3-monooxygenase: KPHS_06260; flavin reductase (NADH): KPHS_06250.
N-Succinyl-LL-2,6-diaminoheptanedioate <=> LL-2,6-Diaminoheptanedioate. N-Succinyl-LL-2,6-diaminoheptanedioate + H2O <=> Succinate + LL-2,6-Diaminoheptanedioate (R02734, EC 3.5.1.18). Catalysed by succinyl-diaminopimelate desuccinylase: KPHS_26810, KPHS_38760.
LL-2,6-Diaminoheptanedioate <=> meso-2,6-Diaminoheptanedioate (R02735, EC 5.1.1.7). Catalysed by diaminopimelate epimerase: KPHS_01530.
meso-2,6-Diaminoheptanedioate <=> L-Lysine. meso-2,6-Diaminoheptanedioate <=> L-Lysine + CO2 (R00451, EC 4.1.1.20). Catalysed by diaminopimelate decarboxylase: KPHS_43170.
Oxamate + Carbamoyl phosphate <=> Oxalureate. Carbamoyl phosphate + Oxamate <=> Orthophosphate + Oxalureate (R02937, EC 2.1.3.5). Catalysed by oxamate carbamoyltransferase: KPHS_27190, KPHS_27200.
L-Fucose <=> L-Fuculose (R03163, EC 5.3.1.25, 5.3.1.3). Catalysed by L-fucose/D-arabinose isomerase: KPHS_42340.
L-Fuculose <=> L-Fuculose 1-phosphate. ATP + L-Fuculose <=> ADP + L-Fuculose 1-phosphate (R03241, EC 2.7.1.51). Catalysed by L-fuculokinase: KPHS_42350.
L-Fuculose 1-phosphate <=> (S)-Lactaldehyde + Glycerone phosphate. L-Fuculose 1-phosphate <=> Glycerone phosphate + (S)-Lactaldehyde (R02262, EC 4.1.2.17). Catalysed by L-fuculose-phosphate aldolase: KPHS_42310.
D-Fructose <=> D-Fructose 1-phosphate. Protein N(pi)-phospho-L-histidine + D-Fructose <=> Protein histidine + D-Fructose 1-phosphate (R03232, EC 2.7.1.202). Catalysed by fructose PTS system EIIA component: KPHS_26900; fructose PTS system EIIBC or EIIC component: KPHS_26880, KPHS_36630, KPHS_46820.
2-Carboxy-2,5-dihydro-5-oxofuran-2-acetate <=> 3-Carboxy-cis,cis-muconate (R03307, EC 5.5.1.2). Catalysed by 3-carboxy-cis,cis-muconate cycloisomerase: KPHS_24490.
2-Carboxy-2,5-dihydro-5-oxofuran-2-acetate <=> 2-Oxo-2,3-dihydrofuran-5-acetate. 2-Carboxy-2,5-dihydro-5-oxofuran-2-acetate <=> 2-Oxo-2,3-dihydrofuran-5-acetate + CO2 (R03470, EC 4.1.1.44). Catalysed by 4-carboxymuconolactone decarboxylase: KPHS_00900, KPHS_24510, KPHS_25760, KPHS_43800.
D-Allulose 6-phosphate <=> D-Fructose 6-phosphate (R09031, EC 5.1.3.-). Catalysed by D-allulose-6-phosphate 3-epimerase: KPHS_26420, KPHS_26910.
Geraniol <=> Geranial. Geraniol + NADP+ <=> Geranial + NADPH + H+ (R03581, EC 1.1.1.183). Catalysed by alcohol/geraniol dehydrogenase (NADP+): KPHS_05370.
7-Methyl-3-oxo-6-octenoyl-CoA <=> 5-Methylhex-4-enoyl-CoA + Acetyl-CoA. 7-Methyl-3-oxo-6-octenoyl-CoA + CoA <=> 5-Methylhex-4-enoyl-CoA + Acetyl-CoA (R08091, EC 2.3.1.16). Catalysed by acetyl-CoA acyltransferase: KPHS_01850, KPHS_37930.
(2E)-5-Methylhexa-2,4-dienoyl-CoA <=> 3-Hydroxy-5-methylhex-4-enoyl-CoA. (2E)-5-Methylhexa-2,4-dienoyl-CoA + H2O <=> 3-Hydroxy-5-methylhex-4-enoyl-CoA (R08093, EC 4.2.1.17). Catalysed by enoyl-CoA hydratase: KPHS_23740; 3-hydroxyacyl-CoA dehydrogenase / enoyl-CoA hydratase / 3-hydroxybutyryl-CoA epimerase: KPHS_37920; 3-hydroxyacyl-CoA dehydrogenase / enoyl-CoA hydratase / 3-hydroxybutyryl-CoA epimerase / enoyl-CoA isomerase: KPHS_01860.
3-Hydroxy-5-methylhex-4-enoyl-CoA <=> 5-Methyl-3-oxo-4-hexenoyl-CoA. 3-Hydroxy-5-methylhex-4-enoyl-CoA + NAD+ <=> 5-Methyl-3-oxo-4-hexenoyl-CoA + NADH + H+ (R08094, EC 1.1.1.35). Catalysed by 3-hydroxyacyl-CoA dehydrogenase / enoyl-CoA hydratase / 3-hydroxybutyryl-CoA epimerase: KPHS_37920; 3-hydroxyacyl-CoA dehydrogenase / enoyl-CoA hydratase / 3-hydroxybutyryl-CoA epimerase / enoyl-CoA isomerase: KPHS_01860.
5-Methyl-3-oxo-4-hexenoyl-CoA <=> 3-Methylcrotonyl-CoA. 5-Methyl-3-oxo-4-hexenoyl-CoA + CoA <=> 3-Methylcrotonyl-CoA + Acetyl-CoA (R08095, EC 2.3.1.16). Catalysed by acetyl-CoA acyltransferase: KPHS_01850, KPHS_37930.
2-Aminoethylphosphonate <=> Phosphonoacetaldehyde. 2-Aminoethylphosphonate + Pyruvate <=> Phosphonoacetaldehyde + L-Alanine (R04152, EC 2.6.1.37). Catalysed by 2-aminoethylphosphonate-pyruvate transaminase: KPHS_52340.
O-Phospho-L-serine <=> 3-Phosphonooxypyruvate. O-Phospho-L-serine + 2-Oxoglutarate <=> 3-Phosphonooxypyruvate + L-Glutamate (R04173, EC 2.6.1.52). Catalysed by phosphoserine aminotransferase: KPHS_18150.
2,3,4,5-Tetrahydrodipicolinate <=> (2S,4S)-4-Hydroxy-2,3,4,5-tetrahydrodipicolinate. 2,3,4,5-Tetrahydrodipicolinate + NAD+ + H2O <=> (2S,4S)-4-Hydroxy-2,3,4,5-tetrahydrodipicolinate + NADH + H+ (R04198, EC 1.17.1.8). Catalysed by 4-hydroxy-tetrahydrodipicolinate reductase: KPHS_07490.
2,3,4,5-Tetrahydrodipicolinate <=> (2S,4S)-4-Hydroxy-2,3,4,5-tetrahydrodipicolinate. 2,3,4,5-Tetrahydrodipicolinate + NADP+ + H2O <=> (2S,4S)-4-Hydroxy-2,3,4,5-tetrahydrodipicolinate + NADPH + H+ (R04199, EC 1.17.1.8). Catalysed by 4-hydroxy-tetrahydrodipicolinate reductase: KPHS_07490.
3-Chloro-cis,cis-muconate <=> Protoanemonin. 3-Chloro-cis,cis-muconate <=> Protoanemonin + Hydrochloric acid + CO2 (R05390, EC 5.5.1.1). Catalysed by muconate cycloisomerase: KPHS_28450.
Protoanemonin <=> cis-Acetylacrylate. Protoanemonin + H2O <=> cis-Acetylacrylate (R05510, EC 3.1.1.45). Catalysed by carboxymethylenebutenolidase: KPHS_01710.
2,3,4,5-Tetrahydrodipicolinate <=> N-Succinyl-2-L-amino-6-oxoheptanedioate. Succinyl-CoA + 2,3,4,5-Tetrahydrodipicolinate + H2O <=> CoA + N-Succinyl-2-L-amino-6-oxoheptanedioate (R04365, EC 2.3.1.117). Catalysed by 2,3,4,5-tetrahydropyridine-2,6-dicarboxylate N-succinyltransferase: KPHS_09130.
N-Succinyl-LL-2,6-diaminoheptanedioate <=> N-Succinyl-2-L-amino-6-oxoheptanedioate. N-Succinyl-LL-2,6-diaminoheptanedioate + 2-Oxoglutarate <=> N-Succinyl-2-L-amino-6-oxoheptanedioate + L-Glutamate (R04475, EC 2.6.1.17). Catalysed by acetylornithine/N-succinyldiaminopimelate aminotransferase: KPHS_48960.
(1E,3E)-4-Hydroxybuta-1,3-diene-1,2,4-tricarboxylate <=> (1E)-4-Oxobut-1-ene-1,2,4-tricarboxylate. (1E)-4-Oxobut-1-ene-1,2,4-tricarboxylate <=> (1E,3E)-4-Hydroxybuta-1,3-diene-1,2,4-tricarboxylate (R07839, EC 5.3.2.8). Catalysed by 4-oxalomesaconate tautomerase: KPHS_52170.
cis-4-Carboxymethylenebut-2-en-4-olide <=> 2-Maleylacetate. cis-4-Carboxymethylenebut-2-en-4-olide + H2O <=> 2-Maleylacetate (R03893, EC 3.1.1.45). Catalysed by carboxymethylenebutenolidase: KPHS_01710.
Chloroacetaldehyde <=> Chloroacetic acid. Chloroacetaldehyde + NAD+ + H2O <=> Chloroacetic acid + NADH + H+ (R05286, EC 1.2.1.3). Catalysed by aldehyde dehydrogenase (NAD+): KPHS_40620.
4-Methylmuconolactone <=> 3-Methyl-cis,cis-hexadienedioate (R05300, EC 5.5.1.1). Catalysed by muconate cycloisomerase: KPHS_28450.
trans-3-Chloro-2-propene-1-ol <=> trans-3-Chloroallyl aldehyde. trans-3-Chloro-2-propene-1-ol + NAD+ <=> trans-3-Chloroallyl aldehyde + NADH + H+ (R05233, EC 1.1.1.1). Catalysed by alcohol dehydrogenase: KPHS_00580; S-(hydroxymethyl)glutathione dehydrogenase / alcohol dehydrogenase: KPHS_29300; acetaldehyde dehydrogenase / alcohol dehydrogenase: KPHS_31950; alcohol dehydrogenase, propanol-preferring: KPHS_28230.
trans-3-Chloroallyl aldehyde <=> trans-3-Chloroacrylic acid. trans-3-Chloroallyl aldehyde + H2O <=> trans-3-Chloroacrylic acid + 2 H+ (R05237, EC 1.2.1.3). Catalysed by aldehyde dehydrogenase (NAD+): KPHS_40620.
cis-3-Chloro-2-propene-1-ol <=> cis-3-Chloroallyl aldehyde. cis-3-Chloro-2-propene-1-ol + NAD+ <=> cis-3-Chloroallyl aldehyde + NADH + H+ (R05234, EC 1.1.1.1). Catalysed by alcohol dehydrogenase: KPHS_00580; S-(hydroxymethyl)glutathione dehydrogenase / alcohol dehydrogenase: KPHS_29300; acetaldehyde dehydrogenase / alcohol dehydrogenase: KPHS_31950; alcohol dehydrogenase, propanol-preferring: KPHS_28230.
cis-3-Chloroallyl aldehyde <=> cis-3-Chloroacrylic acid. cis-3-Chloroallyl aldehyde + H2O <=> cis-3-Chloroacrylic acid + 2 H+ (R05238, EC 1.2.1.3). Catalysed by aldehyde dehydrogenase (NAD+): KPHS_40620.
Phenylacetaldehyde <=> Phenylacetic acid. Phenylacetaldehyde + NAD+ + H2O <=> Phenylacetic acid + NADH + H+ (R02536, EC 1.2.1.39). Catalysed by phenylacetaldehyde dehydrogenase: KPHS_13540, KPHS_23640.
Benzoylacetyl-CoA <=> Benzoyl-CoA. Benzoylacetyl-CoA + CoA <=> Benzoyl-CoA + Acetyl-CoA (R05506, EC 2.3.1.16). Catalysed by acetyl-CoA acyltransferase: KPHS_01850, KPHS_37930.
3-(2,3-Dihydroxyphenyl)propanoate <=> 2-Hydroxy-6-oxonona-2,4-diene-1,9-dioate. 3-(2,3-Dihydroxyphenyl)propanoate + Oxygen <=> 2-Hydroxy-6-oxonona-2,4-diene-1,9-dioate (R04376, EC 1.13.11.16). Catalysed by 2,3-dihydroxyphenylpropionate 1,2-dioxygenase: KPHS_31030, KPHS_31040.
3-(3-Hydroxyphenyl)propanoic acid <=> 3-(2,3-Dihydroxyphenyl)propanoate. 3-(3-Hydroxyphenyl)propanoic acid + Oxygen + NADH + H+ <=> 3-(2,3-Dihydroxyphenyl)propanoate + H2O + NAD+ (R06786, EC 1.14.13.127). Catalysed by 3-(3-hydroxy-phenyl)propionate hydroxylase: KPHS_31050.
Phenylpropanoate <=> cis-3-(Carboxy-ethyl)-3,5-cyclo-hexadiene-1,2-diol. Phenylpropanoate + Oxygen + NADH + H+ <=> cis-3-(Carboxy-ethyl)-3,5-cyclo-hexadiene-1,2-diol + NAD+ (R06782, EC 1.14.12.19). Catalysed by 3-phenylpropionate/trans-cinnamate dioxygenase ferredoxin reductase component: KPHS_44330.
4-Chlorocatechol <=> 3-Chloro-cis,cis-muconate. 4-Chlorocatechol + Oxygen <=> 3-Chloro-cis,cis-muconate (R04258, EC 1.13.11.1). Catalysed by catechol 1,2-dioxygenase: KPHS_28430.
Lactoyl-CoA <=> (S)-Lactate. Lactoyl-CoA + Acetate <=> (S)-Lactate + Acetyl-CoA (R05508, EC 2.8.3.1). Catalysed by propionate CoA-transferase: KPHS_26360.
cis-2-Chloro-4-carboxymethylenebut-2-en-1,4-olide <=> 2-Chloromaleylacetate. cis-2-Chloro-4-carboxymethylenebut-2-en-1,4-olide + H2O <=> 2-Chloromaleylacetate (R05511, EC 3.1.1.45). Catalysed by carboxymethylenebutenolidase: KPHS_01710.
trans-4-Carboxymethylenebut-2-en-4-olide <=> 2-Maleylacetate. trans-4-Carboxymethylenebut-2-en-4-olide + H2O <=> 2-Maleylacetate (R06838, EC 3.1.1.45). Catalysed by carboxymethylenebutenolidase: KPHS_01710.
D-Mannonate <=> 2-Dehydro-3-deoxy-D-gluconate. D-Mannonate <=> 2-Dehydro-3-deoxy-D-gluconate + H2O (R05606, EC 4.2.1.8). Catalysed by mannonate dehydratase: KPHS_36700, KPHS_47590.
2,5-Dichloro-carboxymethylenebut-2-en-4-olide <=> 2,5-Dichloro-4-oxohex-2-enedioate. 2,5-Dichloro-carboxymethylenebut-2-en-4-olide + H2O <=> 2,5-Dichloro-4-oxohex-2-enedioate (R06835, EC 3.1.1.45). Catalysed by carboxymethylenebutenolidase: KPHS_01710.
1-Hydroxymethylnaphthalene <=> 1-Naphthaldehyde. 1-Hydroxymethylnaphthalene + NAD+ <=> 1-Naphthaldehyde + NADH + H+ (R06917, EC 1.1.1.1). Catalysed by alcohol dehydrogenase: KPHS_00580; S-(hydroxymethyl)glutathione dehydrogenase / alcohol dehydrogenase: KPHS_29300; acetaldehyde dehydrogenase / alcohol dehydrogenase: KPHS_31950; alcohol dehydrogenase, propanol-preferring: KPHS_28230.
(2-Naphthyl)methanol <=> 2-Naphthaldehyde. (2-Naphthyl)methanol + NAD+ <=> 2-Naphthaldehyde + NADH + H+ (R06927, EC 1.1.1.1). Catalysed by alcohol dehydrogenase: KPHS_00580; S-(hydroxymethyl)glutathione dehydrogenase / alcohol dehydrogenase: KPHS_29300; acetaldehyde dehydrogenase / alcohol dehydrogenase: KPHS_31950; alcohol dehydrogenase, propanol-preferring: KPHS_28230.
Trinitrotoluene <=> 4-Hydroxylamino-2,6-dinitrotoluene. Trinitrotoluene + 2 NADPH + 2 H+ <=> 4-Hydroxylamino-2,6-dinitrotoluene + 2 NADP+ + H2O (R08014, EC 1.-.-.-). Catalysed by nitroreductase / dihydropteridine reductase: KPHS_13850; N-ethylmaleimide reductase: KPHS_29700.
Trinitrotoluene <=> 4-Hydroxylamino-2,6-dinitrotoluene. Trinitrotoluene + 2 NADH + 2 H+ <=> 4-Hydroxylamino-2,6-dinitrotoluene + 2 NAD+ + H2O (R08017, EC 1.-.-.-). Catalysed by nitroreductase / dihydropteridine reductase: KPHS_13850; N-ethylmaleimide reductase: KPHS_29700.
Trinitrotoluene <=> 2-Hydroxylamino-4,6-dinitrotoluene. Trinitrotoluene + 2 NADH + 2 H+ <=> 2-Hydroxylamino-4,6-dinitrotoluene + 2 NAD+ + H2O (R08042, EC 1.-.-.-). Catalysed by nitroreductase / dihydropteridine reductase: KPHS_13850; N-ethylmaleimide reductase: KPHS_29700.
Nerol <=> cis-Citral. Nerol + NADP+ <=> cis-Citral + NADPH + H+ (R08083, EC 1.1.1.183). Catalysed by alcohol/geraniol dehydrogenase (NADP+): KPHS_05370.
2-Fluorobenzoate <=> 2-Fluorocyclohexadiene-cis,cis-1,2-diol-1-carboxylate. 2-Fluorobenzoate + NADH + H+ + Oxygen <=> 2-Fluorocyclohexadiene-cis,cis-1,2-diol-1-carboxylate + NAD+ (R08100, EC 1.14.12.10). Catalysed by benzoate/toluate 1,2-dioxygenase subunit alpha: KPHS_28420; benzoate/toluate 1,2-dioxygenase subunit beta: KPHS_28410; benzoate/toluate 1,2-dioxygenase reductase component: KPHS_28400.
2-Fluorobenzoate <=> 6-Fluorocyclohexadiene-cis,cis-1,2-diol-1-carboxylate. 2-Fluorobenzoate + NADH + H+ + Oxygen <=> 6-Fluorocyclohexadiene-cis,cis-1,2-diol-1-carboxylate + NAD+ (R08101, EC 1.14.12.10). Catalysed by benzoate/toluate 1,2-dioxygenase subunit alpha: KPHS_28420; benzoate/toluate 1,2-dioxygenase subunit beta: KPHS_28410; benzoate/toluate 1,2-dioxygenase reductase component: KPHS_28400.
3-Fluorocatechol <=> 2-Fluoro-cis,cis-muconate. 3-Fluorocatechol + Oxygen <=> 2-Fluoro-cis,cis-muconate (R08114, EC 1.13.11.1). Catalysed by catechol 1,2-dioxygenase: KPHS_28430.
5-Fluoromuconolactone <=> 2-Maleylacetate. 5-Fluoromuconolactone + H2O <=> 2-Maleylacetate + Hydrofluoric acid (R08120, EC 3.1.1.45). Catalysed by carboxymethylenebutenolidase: KPHS_01710.
4-Fluorocatechol <=> 3-Fluoro-cis,cis-muconate. 4-Fluorocatechol + Oxygen <=> 3-Fluoro-cis,cis-muconate (R08115, EC 1.13.11.1). Catalysed by catechol 1,2-dioxygenase: KPHS_28430.
3-Fluoro-cis,cis-muconate <=> 4-Fluoromuconolactone (R08116, EC 5.5.1.1). Catalysed by muconate cycloisomerase: KPHS_28450.
4-Fluoromuconolactone <=> 2-Maleylacetate. 4-Fluoromuconolactone + H2O <=> 2-Maleylacetate + Hydrofluoric acid (R08121, EC 3.1.1.45). Catalysed by carboxymethylenebutenolidase: KPHS_01710.
3-Fluorobenzoate <=> 3-Fluorocyclohexadiene-cis,cis-1,2-diol-1-carboxylate. 3-Fluorobenzoate + NADH + Oxygen + H+ <=> 3-Fluorocyclohexadiene-cis,cis-1,2-diol-1-carboxylate + NAD+ (R08108, EC 1.14.12.10). Catalysed by benzoate/toluate 1,2-dioxygenase subunit alpha: KPHS_28420; benzoate/toluate 1,2-dioxygenase subunit beta: KPHS_28410; benzoate/toluate 1,2-dioxygenase reductase component: KPHS_28400.
3-Fluorocyclohexadiene-cis,cis-1,2-diol-1-carboxylate <=> 3-Fluorocatechol. 3-Fluorocyclohexadiene-cis,cis-1,2-diol-1-carboxylate + NAD+ <=> 3-Fluorocatechol + NADH + CO2 + H+ (R08111, EC 1.3.1.25). Catalysed by dihydroxycyclohexadiene carboxylate dehydrogenase: KPHS_28390.
3-Fluorobenzoate <=> 5-Fluorocyclohexadiene-cis,cis-1,2-diol-1-carboxylate. 3-Fluorobenzoate + NADH + H+ + Oxygen <=> 5-Fluorocyclohexadiene-cis,cis-1,2-diol-1-carboxylate + NAD+ (R08109, EC 1.14.12.10). Catalysed by benzoate/toluate 1,2-dioxygenase subunit alpha: KPHS_28420; benzoate/toluate 1,2-dioxygenase subunit beta: KPHS_28410; benzoate/toluate 1,2-dioxygenase reductase component: KPHS_28400.
5-Fluorocyclohexadiene-cis,cis-1,2-diol-1-carboxylate <=> 4-Fluorocatechol. 5-Fluorocyclohexadiene-cis,cis-1,2-diol-1-carboxylate + NAD+ <=> 4-Fluorocatechol + NADH + CO2 + H+ (R08112, EC 1.3.1.25). Catalysed by dihydroxycyclohexadiene carboxylate dehydrogenase: KPHS_28390.
4-Fluorobenzoate <=> 4-Fluorocyclohexadiene-cis,cis-1,2-diol-1-carboxylate. 4-Fluorobenzoate + NADH + H+ + Oxygen <=> 4-Fluorocyclohexadiene-cis,cis-1,2-diol-1-carboxylate + NAD+ (R08110, EC 1.14.12.10). Catalysed by benzoate/toluate 1,2-dioxygenase subunit alpha: KPHS_28420; benzoate/toluate 1,2-dioxygenase subunit beta: KPHS_28410; benzoate/toluate 1,2-dioxygenase reductase component: KPHS_28400.
4-Fluorocyclohexadiene-cis,cis-1,2-diol-1-carboxylate <=> 4-Fluorocatechol. 4-Fluorocyclohexadiene-cis,cis-1,2-diol-1-carboxylate + NAD+ <=> 4-Fluorocatechol + NADH + CO2 + H+ (R08113, EC 1.3.1.25). Catalysed by dihydroxycyclohexadiene carboxylate dehydrogenase: KPHS_28390.
Tetrachlorocatechol <=> Tetrachloro-cis,cis-muconate. Tetrachlorocatechol + Oxygen <=> Tetrachloro-cis,cis-muconate (R09134, EC 1.13.11.1). Catalysed by catechol 1,2-dioxygenase: KPHS_28430.
2,3,5-Trichlorodienelactone <=> 2,3,5-Trichloromaleylacetate. 2,3,5-Trichlorodienelactone + H2O <=> 2,3,5-Trichloromaleylacetate (R09136, EC 3.1.1.45). Catalysed by carboxymethylenebutenolidase: KPHS_01710.
3-Chloro-2-methyldienelactone <=> 3-Chloro-2-methylmaleylacetate. 3-Chloro-2-methyldienelactone + H2O <=> 3-Chloro-2-methylmaleylacetate (R09220, EC 3.1.1.45). Catalysed by carboxymethylenebutenolidase: KPHS_01710.
2-Chloro-5-methyl-cis-dienelactone <=> 2-Chloro-5-methylmaleylacetate. 2-Chloro-5-methyl-cis-dienelactone + H2O <=> 2-Chloro-5-methylmaleylacetate (R09222, EC 3.1.1.45). Catalysed by carboxymethylenebutenolidase: KPHS_01710.
Gallate <=> 1,2,3-Trihydroxybenzene. Gallate <=> 1,2,3-Trihydroxybenzene + CO2 (R03247, EC 4.1.1.59). Catalysed by gallate decarboxylase subunit C: KPHS_20400.
Gallate <=> (1E)-4-Oxobut-1-ene-1,2,4-tricarboxylate. Gallate + Oxygen <=> (1E)-4-Oxobut-1-ene-1,2,4-tricarboxylate (R09565, EC 1.13.11.57). Catalysed by gallate dioxygenase: KPHS_52210.
Ethanol <=> Acetaldehyde. Ethanol + Ubiquinone <=> Acetaldehyde + Ubiquinol (R09479, EC 1.1.5.5). Catalysed by alcohol dehydrogenase (quinone), cytochrome c subunit: KPHS_30610.
1D-chiro-Inositol <=> 1-Keto-D-chiro-inositol. 1D-chiro-Inositol + NAD+ <=> 1-Keto-D-chiro-inositol + NADH + H+ (R09951, EC 1.1.1.369). Catalysed by myo-inositol 2-dehydrogenase / D-chiro-inositol 1-dehydrogenase: KPHS_05290, KPHS_13160.
1-Keto-D-chiro-inositol <=> 2,4,6/3,5-Pentahydroxycyclohexanone (R09952, EC 5.3.99.11). Catalysed by 2-keto-myo-inositol isomerase: KPHS_05220.
Methanesulfonic acid <=> Sulfite. Methanesulfonic acid + Reduced FMN + Oxygen <=> FMN + Sulfite + H2O + Formaldehyde (R10206, EC 1.14.14.34, 1.14.14.5). Catalysed by FMN reductase: KPHS_18530; alkanesulfonate monooxygenase: KPHS_18510, KPHS_30930, KPHS_42260.
2,6-Dihydroxybenzoate <=> Resorcinol. 2,6-Dihydroxybenzoate <=> Resorcinol + CO2 (R11353, EC 4.1.1.103). Catalysed by gamma-resorcylate decarboxylase: KPHS_01250.
Oxamate <=> Ammonia + Oxalate. Oxamate + H2O <=> Oxalate + Ammonia (R11617, EC 3.5.1.126). Catalysed by oxamate amidohydrolase: KPHS_27170.
3,24-Dioxocholest-4-en-26-oyl-CoA <=> 3-Oxochol-4-en-24-oyl-CoA. 3,24-Dioxocholest-4-en-26-oyl-CoA + CoA <=> 3-Oxochol-4-en-24-oyl-CoA + Propanoyl-CoA (R13467, EC 2.3.1.16). Catalysed by acetyl-CoA acyltransferase: KPHS_01850, KPHS_37930.
3,22-Dioxochol-4-en-24-oyl-CoA <=> 3-Oxopregnene-20-carboxyl-CoA. 3,22-Dioxochol-4-en-24-oyl-CoA + CoA <=> 3-Oxopregnene-20-carboxyl-CoA + Acetyl-CoA (R13471, EC 2.3.1.16). Catalysed by acetyl-CoA acyltransferase: KPHS_01850, KPHS_37930.
3-[(3aS,4S,5R,7aS)-5-Hydroxy-7a-methyl-1-oxooctahydro-1H-inden-4-yl]-3-oxopropanoyl-CoA <=> (3aS,4S,5R,7aS)-5-Hydroxy-7a-methyl-1-oxooctahydro-1H-indene-4-carboxyl-CoA + Acetyl-CoA. 3-[(3aS,4S,5R,7aS)-5-Hydroxy-7a-methyl-1-oxooctahydro-1H-inden-4-yl]-3-oxopropanoyl-CoA + CoA <=> (3aS,4S,5R,7aS)-5-Hydroxy-7a-methyl-1-oxooctahydro-1H-indene-4-carboxyl-CoA + Acetyl-CoA (R13479, EC 2.3.1.16). Catalysed by acetyl-CoA acyltransferase: KPHS_01850, KPHS_37930.
9-Carboxy-6-methyl-3,7-dioxononanoyl-CoA <=> 7-Carboxy-4-methyl-5-oxoheptanoyl-CoA. 9-Carboxy-6-methyl-3,7-dioxononanoyl-CoA + CoA <=> 7-Carboxy-4-methyl-5-oxoheptanoyl-CoA + Acetyl-CoA (R13483, EC 2.3.1.16). Catalysed by acetyl-CoA acyltransferase: KPHS_01850, KPHS_37930.

Other genes on the map:
KPHS_11510: putative cysteine synthase/cystathionine beta-synthase [K28981; EC 4.4.1.28]
KPHS_39280: [2FE-2S] ferredoxin, electron carrer protein [K04755]
KPHS_43200: hypothetical protein [K26933; EC 4.2.99.25]
KPHS_45480

Modules complete in this genome:
Pentose phosphate pathway (Pentose phosphate cycle) (M00004)
Pentose phosphate pathway, oxidative phase, glucose-6P => ribulose-5P (M00006)
Pentose phosphate pathway, non-oxidative phase, fructose-6P => ribose-5P (M00007)
Entner-Doudoroff pathway, glucose-6P => glyceraldehyde-3P + pyruvate (M00008)
Assimilatory sulfate reduction, sulfate => H2S (M00176)
Homoprotocatechuate degradation, homoprotocatechuate => 2-oxohept-3-enedioate (M00533)
Trans-cinnamate degradation, trans-cinnamate => acetyl-CoA (M00545)
Ascorbate degradation, ascorbate => D-xylulose-5P (M00550)
Assimilatory nitrate reduction, nitrate => ammonia (M00531)
Dissimilatory nitrate reduction, nitrate => ammonia (M00530)
Benzoate degradation, benzoate => catechol / methylbenzoate => methylcatechol (M00551)
Catechol ortho-cleavage, catechol => 3-oxoadipate (M00568)
Galacturonate degradation, bacteria, galacturonate => pyruvate + glyceraldehyde-3P (M00631)
Phosphate acetyltransferase-acetate kinase pathway, acetyl-CoA => acetate (M00579)
CAM (Crassulacean acid metabolism), dark (M00168)
Phenylacetate degradation, phenylaxetate => acetyl-CoA/succinyl-CoA (M00878)
Lysine degradation, bacteria, L-lysine => succinate (M00956)
